Cardiolipin Biosynthesis CL(16:0/14:0/22:6(4Z,7Z,10Z,13Z,16Z,19Z)/20:3(11Z,14Z,17Z)) (SMP0205849)

Organism: Homo sapiens
Category: Metabolite Pathway / Metabolic

Summary:
Cardiolipin (CL) is an important component of the inner mitochondrial membrane where it constitutes about 20% of the total lipid composition. It is essential for the optimal function of numerous enzymes that are involved in mitochondrial energy metabolism (Wikipedia). Cardiolipin biosynthesis occurs mainly in the mitochondria, but there also exists an alternative synthesis route for CDP-diacylglycerol that takes place in the endoplasmic reticulum. This second route may supplement this pathway. All membrane-localized enzymes are coloured dark green in the image. First, dihydroxyacetone phosphate (or glycerone phosphate) from glycolysis is used by the cytosolic enzyme glycerol-3-phosphate dehydrogenase [NAD(+)] to synthesize sn-glycerol 3-phosphate. Second, the mitochondrial outer membrane enzyme glycerol-3-phosphate acyltransferase esterifies an acyl-group to the sn-1 position of sn-glycerol 3-phosphate to form 1-acyl-sn-glycerol 3-phosphate (lysophosphatidic acid or LPA). Third, the enzyme 1-acyl-sn-glycerol-3-phosphate acyltransferase converts LPA into phosphatidic acid (PA or 1,2-diacyl-sn-glycerol 3-phosphate) by esterifying an acyl-group to the sn-2 position of the glycerol backbone. PA is then transferred to the inner mitochondrial membrane to continue cardiolipin synthesis. Fourth, magnesium-dependent phosphatidate cytidylyltransferase catalyzes the conversion of PA into CDP-diacylglycerol. Fifth, CDP-diacylglycerol--glycerol-3-phosphate 3-phosphatidyltransferase synthesizes phosphatidylglycerophosphate (PGP). Sixth, phosphatidylglycerophosphatase and protein-tyrosine phosphatase dephosphorylates PGP to form phosphatidylglycerol (PG). Last, cardiolipin synthase catalyzes the synthesis of cardiolipin by transferring a phosphatidyl group from a second CDP-diacylglycerol to PG. It requires a divalent metal cation cofactor.

Reactions among these elements:
1. Dihydroxyacetone phosphate + NADH => Glycerol 3-phosphate + NAD; enzyme: Glycerol-3-phosphate dehydrogenase [NAD(+)], cytoplasmic (GPD1)

Proteins:
Glycerol-3-phosphate dehydrogenase [NAD(+)], cytoplasmic (GPD1, P21695); 1-Acyl-sn-glycerol-3-phosphate acyltransferase epsilon (AGPAT5, Q9NUQ2); Phosphatidate cytidylyltransferase 2 (CDS2, O95674); CDP-diacylglycerol--glycerol-3-phosphate 3-phosphatidyltransferase, mitochondrial (PGS1, Q32NB8); Phosphatidylglycerophosphatase and protein-tyrosine phosphatase 1 (PTPMT1, Q8WUK0); Cardiolipin synthase (CRLS1, Q9UJA2); Glycerol-3-phosphate acyltransferase

Genes in the diagram:
GPAM

Metabolites:
CDP-DG(16:0/14:0); Coenzyme A; Cytidine monophosphate; Cytidine triphosphate; Dihydroxyacetone phosphate; Glycerol 3-phosphate; Hydrogen Ion; LysoPA(16:0/0:0); NAD; NADH; PA(16:0/14:0); PG(16:0/16:0); PGP(16:0/14:0); Phosphate; Pyrophosphate; Tetradecanoyl-CoA ; Water

References:
PMID 16678169, PMID 21173190, PMID 22409430, PMID 16460752, PMID 24549054, PMID 7772607, PMID 14702039, PMID 17974005